One subsystem of AGORA2 Staphylococcus epidermidis SK135, a genome-scale metabolic model of Staphylococcus epidermidis SK135, version 2.01: 25 reactions and 12 genes.

1. Chorismate pyruvate lyase, EC 4.1.3.40
   chorismate -> 4-hydroxybenzoate + Pyruvate  (cytosol)

2. Hydroxybenzoate octaprenyltransferase, EC 2.5.1.39
   4-hydroxybenzoate + all-trans-Octaprenyl diphosphate -> 3-Octaprenyl-4-hydroxybenzoate + Diphosphate  (cytosol)

3. Octaprenyl-hydroxybenzoate decarboxylase, EC 4.1.1.-
   3-Octaprenyl-4-hydroxybenzoate + H+ -> 2-Octaprenylphenol + CO2  (cytosol)

4. 2-Octaprenylphenol hydroxylase (anaerobic)
   2-Octaprenylphenol + 2 ATP + 3 H2O + NAD+ -> 2-Octaprenyl-6-hydroxyphenol + 2 ADP + 3 H+ + NADH + 2 phosphate  (cytosol)

5. 2-octaprenyl-6-hydroxyphenol methylase, EC 2.1.1.222, 2.1.1.64
   2-Octaprenyl-6-hydroxyphenol + S-Adenosyl-L-methionine -> 2-Octaprenyl-6-methoxyphenol + S-Adenosyl-L-homocysteine + H+  (cytosol)

6. 2-octaprenyl-6-methoxyphenol hydroxylase (anaerobic), EC 1.14.13.-
   2-Octaprenyl-6-methoxyphenol + 2 ATP + 3 H2O + NAD+ -> 2-Octaprenyl-6-methoxy-1,4-benzoquinol + 2 ADP + 3 H+ + NADH + 2 phosphate  (cytosol)

7. 2-Octaprenyl-6-methoxy-benzoquinol methylase, EC 2.1.1.201
   2-Octaprenyl-6-methoxy-1,4-benzoquinol + S-Adenosyl-L-methionine -> 2-Octaprenyl-3-methyl-6-methoxy- 1,4-benzoquinol + S-Adenosyl-L-homocysteine + H+  (cytosol)

8. 2-Octaprenyl-3-methyl-6-methoxy-1,4-benzoquinol hydroxylase (anaerobic), EC 1.14.13.-
   2-Octaprenyl-3-methyl-6-methoxy- 1,4-benzoquinol + 2 ATP + 3 H2O + NAD+ -> 2-Octaprenyl-3-methyl-5-hydroxy-6-methoxy-1,4-benzoquinol + 2 ADP + 3 H+ + NADH + 2 phosphate  (cytosol)

9. 3-Dimethylubiquinonol 3-methyltransferase, EC 2.1.1.64
   2-Octaprenyl-3-methyl-5-hydroxy-6-methoxy-1,4-benzoquinol + S-Adenosyl-L-methionine -> S-Adenosyl-L-homocysteine + H+ + Ubiquinol-8  (cytosol)

10. S-adenosylmethione,2-demthylmenaquinone methyltransferase (menaquinone 7)
   S-Adenosyl-L-homocysteine + Menaquinol 7 + NADP+ -> 2-Demethylmenaquinone 7 + S-Adenosyl-L-methionine + NADPH  (cytosol)

11. 1,4-dihydroxy-2-naphthoate polyprenyltransferase, EC 2.5.1.74
   2-Demethylmenaquinone 7 + CO2 + NADH + Diphosphate -> 1,4-Dihydroxy-2-naphthoate + all-trans-Heptaprenyl diphosphate + NAD+  (cytosol)

12. 1,4-dihydroxy-2-naphthoate octaprenyltransferase (EC 2.5.1.74)
   1,4-Dihydroxy-2-naphthoate + Phytyl diphosphate <-> CO2 + Demethylphylloquinone + H+ + Diphosphate  (cytosol)
   Genes: EQW00_RS08930 [WP_001831680.1]

13. 1,4-dihydroxy-2-naphthoate octaprenyltransferase
   1,4-Dihydroxy-2-naphthoate + all-trans-Octaprenyl diphosphate -> 2-Demethylmenaquinone 8 + CO2 + H+ + Diphosphate  (cytosol)
   Genes: 596317.3.2145.peg

14. S-adenosylmethione:2-demthylmenaquinone methyltransferase (menaquinone 8)
   2-Demethylmenaquinone 8 + S-Adenosyl-L-methionine <-> S-Adenosyl-L-homocysteine + H+ + Menaquinone 8  (cytosol)
   Genes: 596317.3.1639.peg

15. 1,4-dihydroxy-2-naphthoate octaprenyltransferase, EC 2.5.1.74
   1,4-Dihydroxy-2-naphthoate + H+ + all-trans-Octaprenyl diphosphate -> 2-Demethylmenaquinol 8 + CO2 + Diphosphate  (cytosol)
   Genes: EQW00_RS08930 [WP_001831680.1]

16. S-adenosylmethione:2-demthylmenaquinole methyltransferase (menaquinone 8), EC 2.1.1.163
   2-Demethylmenaquinol 8 + S-Adenosyl-L-methionine -> S-Adenosyl-L-homocysteine + H+ + Menaquinol 8  (cytosol)

17. 2 succinyl 6 hydroxy 2 4 cyclohexadiene 1 carboxylate synthase, EC 4.2.99.20, 2.2.1.9
   2-Oxoglutarate + H+ + Isochorismate <-> 2-Succinyl-6-hydroxy-2,4-cyclohexadiene-1-carboxylate + CO2 + Pyruvate  (cytosol)

18. O-succinylbenzoate-CoA synthase, EC 4.2.1.-
   2-Succinyl-6-hydroxy-2,4-cyclohexadiene-1-carboxylate -> H2O + o-Succinylbenzoate  (cytosol)
   Genes: 596317.3.1327.peg

19. o-succinylbenzoate-CoA ligase, EC 6.2.1.26
   ATP + CoA + o-Succinylbenzoate -> AMP + Diphosphate + O-Succinylbenzoyl-CoA  (cytosol)
   Genes: 596317.3.1326.peg

20. 1,4-dihydroxy-2-naphthoyl-CoA synthase
   H+ + O-Succinylbenzoyl-CoA -> 1,4-Dihydroxy-2-naphthoyl-CoA + H2O  (cytosol)
   Genes: HMPREF0797_RS01355

21. 1,4-dihydroxy-2-naphthoyl-CoA hydrolase
   1,4-Dihydroxy-2-naphthoyl-CoA + H2O -> CoA + 1,4-Dihydroxy-2-naphthoate + H+  (cytosol)
   Genes: 596317.3.1091.peg

22. naphthoate synthase, EC 4.1.3.36
   O-Succinylbenzoyl-CoA -> CoA + 1,4-Dihydroxy-2-naphthoate  (cytosol)
   Genes: 596317.3.2141.peg

23. isochorismate synthase, EC 5.4.99.6
   chorismate <-> Isochorismate  (cytosol)
   Genes: 596317.3.2144.peg

24. 2-succinyl-5-enolpyruvyl-6-hydroxy-3-cyclohexene-1-carboxylic-acid synthase, EC 2.2.1.9
   2-Oxoglutarate + H+ + Isochorismate -> 2-Succinyl-5-enolpyruvyl-6-hydroxy-3-cyclohexene-1-carboxylate + CO2  (cytosol)
   Genes: 596317.3.2143.peg

25. 2-succinyl-6-hydroxy-2,4-cyclohexadiene-1-carboxylate synthase, EC 4.2.99.20
   2-Succinyl-5-enolpyruvyl-6-hydroxy-3-cyclohexene-1-carboxylate -> 2-Succinyl-6-hydroxy-2,4-cyclohexadiene-1-carboxylate + Pyruvate  (cytosol)
   Genes: 596317.3.1778.peg or 596317.3.2142.peg

Subsystem: Ubiquinone and other terpenoid-quinone biosynthesis